One subsystem of MEint3163_SEED_model (celawson87/reverseEcology), a genome-scale metabolic model of an organism or community that the file does not name: 3 reactions and 2 genes.
The model file names no subsystems; reactions are grouped by the subsystem or pathway that their identifiers have in BiGG, VMH, KEGG or MetaCyc, so a group may be only a fragment of its pathway.

reaction | equation | compartment | EC | gene rule | PMID
Tetrahydrofolate:L-glutamate gamma-ligase (ADP-forming) | ATP + Tetrahydrofolate + L-Glutamate -> H+ + Phosphate + THF-L-glutamate + ADP | cytosol_0 | 6.3.2.17 | kb|g.261651.CDS.1244 and kb|g.261651.CDS.1244 | -
2-Amino-4-hydroxy-6-(erythro-1,2,3-trihydroxypropyl) | 3 H2O + 7,8-Dihydroneopterin 3'-triphosphate -> 3 H+ + 3 Phosphate + Dihydroneopterin | cytosol_0 | 3.1.3.1 | kb|g.261651.CDS.1525 | -
7,8-dihydropteroate:L-glutamate ligase (ADP-forming) | Dihydropteroate + ATP + L-Glutamate -> H+ + Dihydrofolate + Phosphate + ADP | cytosol_0 | 6.3.2.17 | kb|g.261651.CDS.1244 and kb|g.261651.CDS.1244 | -

Subsystem: Folate biosynthesis